Nucleotide interconversion in Escherichia coli LCT EC106
Subsystem of AGORA2 Escherichia coli LCT EC106, a genome-scale metabolic model of Escherichia coli LCT EC106, version 2.01. It holds 86 reactions and 76 genes.

1. 2,3-Cyclic UMP 3-nucleotidohydrolase, EC 3.1.4.16
   2,3-cyclic UMP(1-) + Water → 3-UMP(2-) + proton  (cytosol)
   Genes: UW5_RS0112665

2. 2,3-Cyclic CMP 3-nucleotidohydrolase, EC 3.1.4.16
   2,3-Cyclic CMP + Water → 3-cmp + proton  (cytosol)
   Genes: UW5_RS0112665

3. 2,3-Cyclic AMP 3-nucleotidohydrolase, EC 3.1.4.16
   2,3-Cyclic AMP + Water → 3-AMP(2-) + proton  (cytosol)
   Genes: UW5_RS0112665

4. 2,3-Cyclic GMP 3-nucleotidohydrolase, EC 3.1.4.16
   2,3-Cyclic GMP + Water → 3-GMP + proton  (cytosol)
   Genes: UW5_RS0112665

5. Adenylate Kinase, EC 2.7.4.3
   AMP + ATP ⇌ 2 ADP  (cytosol)
   Genes: 1163386.3.4609_17.peg

6. Adentylate Kinase (GTP), EC 2.7.4.10, 2.7.4.4
   AMP + GTP ⇌ ADP + GDP  (cytosol)
   Genes: 1163386.3.4609_17.peg

7. Adenylate Cyclase, EC 4.6.1.1
   ATP → 3,5-cyclic AMP(1-) + Diphosphate  (cytosol)
   Genes: (WP_000281692.1 or UW5_RS0121685 or UW5_RS0117430) or (WP_000281692.1 or UW5_RS0121685 or UW5_RS0117430)

8. 3, 5-Cyclic-Nucleotide Phosphodiesterase, EC 3.1.4.17, 3.1.4.53
   3,5-cyclic AMP(1-) + Water → AMP + proton  (cytosol)
   Genes: UW5_RS0121570

9. ADPribose Diphosphatase, EC 3.6.1.13
   ADPribose + Water → AMP + 2 proton + alpha-D-Ribose 5-phosphate  (cytosol)
   Genes: WP_000917117.1 or UW5_RS0121580

10. AMP nucleosidase, EC 3.2.2.4
   AMP + Water → Adenine + alpha-D-Ribose 5-phosphate  (cytosol)
   Genes: WP_001060232.1 or UW5_RS0111000

11. adenine deaminase, EC 3.5.4.2
   Adenine + Water + proton → Hypoxanthine + Ammonium  (cytosol)
   Genes: WP_001065677.1 or UW5_RS0116795

12. hypoxanthine dehydrogenase, EC 1.17.1.4
   Water + Hypoxanthine + Nicotinamide adenine dinucleotide → proton + Nicotinamide adenine dinucleotide - reduced + Xanthine  (cytosol)
   Genes: UW5_RS0105550 or UW5_RS0105555 or UW5_RS0105560

13. Purine-Nucleoside Phosphorylase (Xanthosine), EC 2.4.2.-, 2.4.2.1
   hydrogenphosphate + xanthosine ⇌ alpha-D-Ribose 1-phosphate + Xanthine  (cytosol)
   Genes: UW5_RS0113690 or UW5_RS0103545 or (WP_000283878.1 or WP_000224879.1)

14. Purine-Nucleoside Phosphorylase (Adenosine), EC 2.4.2.1
   Adenosine + hydrogenphosphate ⇌ Adenine + alpha-D-Ribose 1-phosphate  (cytosol)
   Genes: UW5_RS0113690 or UW5_RS0103545 or (WP_000283878.1 or WP_000224879.1)

15. Ap4A hydrolase, EC 3.6.1.41
   P(1),P(4)-bis(5-adenosyl) tetraphosphate(4-) + Water → 2 ADP + 2 proton  (cytosol)
   Genes: UW5_RS0114025

16. 3, 5-Bisphosphate Nucleotidase, EC 3.1.3.7, 3.1.3.97
   Water + adenosine 3,5-bismonophosphate(4-) → AMP + hydrogenphosphate  (cytosol)
   Genes: UW5_RS0112670

17. 3,5-Cyclic-nucleotide 5-nucleotidohydrolase
   3,5-Cyclic nucleotide + Water ⇌ Nucleoside 5-phosphate  (cytosol)
   Genes: UW5_RS0121570

18. ATPcytidine 5-Phosphotransferase, EC 2.7.1.213, 2.7.1.48
   ATP + Cytidine → ADP + CMP + proton  (cytosol)
   Genes: UW5_RS0101865 or WP_001295424.1 or (WP_000808349.1 or UW5_RS0105195)

19. cytidine kinase (GTP), EC 2.7.1.213, 2.7.1.48
   Cytidine + GTP → CMP + GDP + proton  (cytosol)
   Genes: UW5_RS0101865 or WP_001295424.1 or (WP_000808349.1 or UW5_RS0105195)

20. Cytidylate Kinase (CMP), EC 2.7.4.14, 2.7.4.25
   ATP + CMP ⇌ ADP + CDP  (cytosol)
   Genes: WP_000125016.1 or UW5_RS0120040

21. adenylate kinase (CTP)
   AMP + CTP ⇌ ADP + CDP  (cytosol)
   Genes: 1163386.3.4609_17.peg

22. Nucleoside-Diphosphate Kinase (ATP:CDP), EC 2.7.4.6
   ATP + CDP ⇌ ADP + CTP  (cytosol)
   Genes: UW5_RS0104010 or WP_000963841.1

23. dCTP deaminase, EC 3.5.4.13
   CTP + Water + proton → Ammonium + UTP  (cytosol)
   Genes: UW5_RS0101860 or WP_001234777.1

24. CTP Synthase (NH3), EC 6.3.4.2
   ATP + Ammonium + UTP → ADP + CTP + 2 proton + hydrogenphosphate  (cytosol)
   Genes: UW5_RS0105085 or (WP_000207680.1 or UW5_RS0122230)

25. ribonucleoside-triphosphate reductase (CTP), EC 1.17.4.2
   CTP + Reduced thioredoxin → dCTP + Water + Oxidized thioredoxin  (cytosol)
   Genes: UW5_RS0112770

26. adenylate kinase (dCTP)
   AMP + dCTP ⇌ ADP + dCDP  (cytosol)
   Genes: 1163386.3.4609_17.peg

27. Cytidylate Kinase (dCMP), EC 2.7.4.13, 2.7.4.14, 2.7.4.25
   ATP + dCMP ⇌ ADP + dCDP  (cytosol)
   Genes: WP_000125016.1 or UW5_RS0120040

28. Nucleoside-Diphosphate Kinase (ATP:dCDP), EC 2.7.4.6
   ATP + dCDP ⇌ ADP + dCTP  (cytosol)
   Genes: UW5_RS0104010 or WP_000963841.1

29. dCTP deaminase, EC 3.5.4.13
   dCTP + Water + proton → dUTP + Ammonium  (cytosol)
   Genes: WP_001234777.1 or UW5_RS0101860

30. adenylate kinase (dUTP)
   AMP + dUTP ⇌ ADP + dUDP  (cytosol)
   Genes: 1163386.3.4609_17.peg

31. Nucleoside-Diphosphate Kinase (ATP:dUDP), EC 2.7.4.6
   ATP + dUDP ⇌ ADP + dUTP  (cytosol)
   Genes: UW5_RS0104010 or WP_000963841.1

32. ATP:dUMP Phosphotransferase, EC 3.2.1.18
   ATP + dUMP ⇌ ADP + dUDP  (cytosol)
   Genes: UW5_RS0116565 or WP_001295237.1 or UW5_RS0112030

33. UTPcytidine 5-phosphotransferase, EC 2.7.1.48
   Cytidine + UTP → CMP + proton + UDP  (cytosol)
   Genes: UW5_RS0101865 or WP_001295424.1 or (UW5_RS0105195 or WP_000808349.1)

34. Nucleoside-Diphosphate Kinase (ATP:UDP), EC 2.7.4.6
   ATP + UDP ⇌ ADP + UTP  (cytosol)
   Genes: 1163386.3.513_16.peg

35. ribonucleoside-triphosphate reductase (UTP), EC 1.17.4.2
   Reduced thioredoxin + UTP → dUTP + Water + Oxidized thioredoxin  (cytosol)
   Genes: UW5_RS0112770

36. Uridine triphosphate:AMP phosphotransferase, EC 2.7.4.10
   AMP + UTP ⇌ ADP + UDP  (cytosol)
   Genes: 1163386.3.4609_17.peg

37. Ribonucleoside-Diphosphate Reductase (CDP), EC 1.17.4.1
   CDP + Reduced thioredoxin → dCDP + Water + Oxidized thioredoxin  (cytosol)
   Genes: UW5_RS0102785 or (UW5_RS0104565 and UW5_RS0104560 and UW5_RS0104570) or UW5_RS0102780

38. Deoxyguanylate Kinase (dGMP:ATP), EC 2.7.4.12, 2.7.4.13, 2.7.4.8
   ATP + dGMP ⇌ ADP + dGDP  (cytosol)
   Genes: (UW5_RS0116565 or UW5_RS0112030 or WP_001295237.1) or (UW5_RS0112030 or WP_001295237.1 or UW5_RS0116565)

39. adenylate kinase (dGTP)
   AMP + dGTP ⇌ ADP + dGDP  (cytosol)
   Genes: 1163386.3.4609_17.peg

40. Nucleoside-Diphosphate Kinase (ATP:dGDP), EC 2.7.4.6
   ATP + dGDP ⇌ ADP + dGTP  (cytosol)
   Genes: UW5_RS0104010 or WP_000963841.1

41. Nucleoside triphosphate tripolyhydrolase, EC 3.1.5.1
   dGTP + Water → Deoxyguanosine + triphosphate(5-)  (cytosol)
   Genes: WP_000057086.1

42. adenylate kinase (Inorganic triphosphate), EC 2.7.4.3
   AMP + triphosphate(5-) ⇌ ADP + Diphosphate  (cytosol)
   Genes: UW5_RS0100505 or WP_001313630.1

43. Deoxyuridine Kinase (ATP:Deoxyuridine), EC 2.7.1.145, 2.7.1.21
   ATP + Deoxyuridine → ADP + dUMP + proton  (cytosol)
   Genes: (WP_000068076.1 or UW5_RS0107310) or WP_001173653.1

44. Thymidylate Synthase, EC 2.1.1.45
   dUMP + 5,10-Methylenetetrahydrofolate → 7,8-Dihydrofolate + dTMP  (cytosol)
   Genes: 1163386.3.808_20.peg

45. DTMP Kinase, EC 2.7.4.12, 2.7.4.13, 2.7.4.9
   ATP + dTMP → ADP + dTDP  (cytosol)
   Genes: UW5_RS0124205 or WP_001257013.1

46. adenylate kinase (dTTP)
   AMP + dTTP ⇌ ADP + dTDP  (cytosol)
   Genes: 1163386.3.4609_17.peg

47. Nucleoside-Diphosphate Kinase (ATP:dTDP), EC 2.7.4.6
   ATP + dTDP ⇌ ADP + dTTP  (cytosol)
   Genes: UW5_RS0104010 or WP_000963841.1

48. Deoxyuridine Phosphorylase, EC 2.4.2.1, 2.4.2.2, 2.4.2.3, 2.4.2.4
   Deoxyuridine + hydrogenphosphate ⇌ 2-Deoxy-D-ribose 1-phosphate + uracil  (cytosol)
   Genes: UW5_RS0113690 or (WP_000224879.1 or WP_000283878.1)

49. guanosine-5-triphosphate,3-diphosphate diphosphatase, EC 3.6.1.40
   Guanosine 3-diphosphate 5-triphosphate + Water → proton + hydrogenphosphate + Guanosine 3,5-bis(diphosphate)  (cytosol)
   Genes: WP_000535977.1 or UW5_RS0117300

50. guanosine-3,5-bis(diphosphate) 3-diphosphatase, EC 3.1.7.2
   Water + Guanosine 3,5-bis(diphosphate) → GDP + Diphosphate  (cytosol)
   Genes: UW5_RS0116575 or UW5_RS0105095

51. Inosine hydrolase, EC 3.2.2.8
   Water + Inosine → Hypoxanthine + D-ribose  (cytosol)
   Genes: UW5_RS0102325 or UW5_RS0113910

52. Nucleoside-Diphosphate Kinase (ATP:GDP), EC 2.7.4.6
   ATP + GDP ⇌ ADP + GTP  (cytosol)
   Genes: UW5_RS0104010 or WP_000963841.1

53. Nucleoside-Diphosphate Kinase (ATP:DIDP), EC 2.7.4.6
   ATP + dIDP ⇌ ADP + dITP(4-)  (cytosol)
   Genes: WP_000963841.1

54. ATP:nucleoside-phosphate phosphotransferase
   ATP + Nucleoside phosphate ⇌ ADP + Nucleoside diphosphate  (cytosol)
   Genes: UW5_RS0112030 or WP_001295237.1 or UW5_RS0116565

55. 5-Nucleotidase (dAMP), EC 3.1.3.5, 3.1.3.89
   dAMP(2-) + Water → 2-deoxyadenosine + hydrogenphosphate  (cytosol)
   Genes: UW5_RS0100535 or UW5_RS0118210 or UW5_RS0118215 or UW5_RS0118225

56. Deoxyadenosine Deaminase, EC 3.5.4.4
   2-deoxyadenosine + Water + proton → Deoxyinosine + Ammonium  (cytosol)
   Genes: UW5_RS0109035 or WP_000567511.1

57. 5-Nucleotidase (AMP), EC 3.1.3.5
   AMP + Water → Adenosine + hydrogenphosphate  (cytosol)
   Genes: UW5_RS0118215 or UW5_RS0118225 or UW5_RS0100535 or UW5_RS0118210

58. Adenosine Kinase, EC 2.7.1.20, 2.7.1.74
   Adenosine + ATP → ADP + AMP + proton  (cytosol)
   Genes: WP_001269525.1 or UW5_RS0114285

59. 5-Nucleotidase (dGMP), EC 3.1.3.5, 3.1.3.89
   dGMP + Water → Deoxyguanosine + hydrogenphosphate  (cytosol)
   Genes: UW5_RS0118215 or UW5_RS0118225 or UW5_RS0118210 or UW5_RS0100535

60. 3, 5-Cyclic-Nucleotide Phosphodiesterase, EC 3.1.4.17, 3.1.4.35
   3,5-cyclic GMP(1-) + Water → GMP + proton  (cytosol)
   Genes: UW5_RS0121570

61. Guanylate Kinase (GMP:ATP), EC 2.7.4.8
   ATP + GMP ⇌ ADP + GDP  (cytosol)
   Genes: (UW5_RS0116565 or UW5_RS0112030 or WP_001295237.1) or (UW5_RS0112030 or WP_001295237.1 or UW5_RS0116565)

62. guanylate kinase (GMPdATP), EC 2.7.4.8
   dATP + GMP ⇌ dADP + GDP  (cytosol)
   Genes: UW5_RS0116565 or UW5_RS0112030 or WP_001295237.1

63. adenylate kinase (dATP)
   AMP + dATP ⇌ ADP + dADP  (cytosol)
   Genes: 1163386.3.4609_17.peg

64. Nucleoside-Diphosphate Kinase (ATP:dADP), EC 2.7.4.6
   ATP + dADP ⇌ ADP + dATP  (cytosol)
   Genes: UW5_RS0104010 or WP_000963841.1

65. ATP:AMP Phosphotransferase Ec:2.7.4.11
   ATP + dAMP(2-) ⇌ ADP + dADP  (cytosol)
   Genes: WP_001313630.1 or UW5_RS0100505

66. GMP Reductase, EC 1.7.1.7
   GMP + 2 proton + Nicotinamide adenine dinucleotide phosphate - reduced → IMP + Nicotinamide adenine dinucleotide phosphate + Ammonium  (cytosol)
   Genes: 1163386.3.2580.peg

67. Adenylosuccinate Synthase, EC 6.3.4.4
   L-aspartate + GTP + IMP → N6-(1,2-Dicarboxyethyl)-AMP + GDP + 2 proton + hydrogenphosphate  (cytosol)
   Genes: 1163386.3.2207.peg

68. IMP Dehydrogenase, EC 1.1.1.205
   Water + IMP + Nicotinamide adenine dinucleotide → proton + Nicotinamide adenine dinucleotide - reduced + Xanthosine 5-phosphate  (cytosol)
   Genes: 1163386.3.499_19.peg

69. GMP Synthase, EC 6.3.5.2
   ATP + L-glutamine + Water + Xanthosine 5-phosphate → AMP + L-glutamate + GMP + 2 proton + Diphosphate  (cytosol)
   Genes: 1163386.3.500_17.peg

70. 5-Nucleotidase (GMP), EC 3.1.3.5
   GMP + Water → Guanosine + hydrogenphosphate  (cytosol)
   Genes: UW5_RS0118210 or UW5_RS0100535 or UW5_RS0118225 or UW5_RS0118215

71. Guanosine ribohydrolase, EC 3.2.2.1
   Guanosine + Water → Guanine + D-ribose  (cytosol)
   Genes: UW5_RS0102325 or UW5_RS0113910

72. guanosine kinase, EC 2.7.1.73
   ATP + Guanosine → ADP + GMP + proton  (cytosol)
   Genes: UW5_RS0100520

73. Guanosine Aminohydrolase, EC 3.5.4.15
   Guanosine + Water + proton ⇌ Ammonium + xanthosine  (cytosol)
   Genes: UW5_RS0101670

74. Xanthosine hydrolase, EC 3.2.2.8
   Water + xanthosine → D-ribose + Xanthine  (cytosol)
   Genes: UW5_RS0113910 or UW5_RS0102325

75. 5-Nucleotidase (XMP), EC 3.1.3.5
   Water + Xanthosine 5-phosphate → hydrogenphosphate + xanthosine  (cytosol)
   Genes: UW5_RS0100535 or UW5_RS0118210 or UW5_RS0118215 or UW5_RS0118225

76. Ribonucleoside-Diphosphate Reductase (ADP), EC 1.17.4.1
   ADP + Reduced thioredoxin → dADP + Water + Oxidized thioredoxin  (cytosol)
   Genes: UW5_RS0102785 or (UW5_RS0104565 and UW5_RS0104570 and UW5_RS0104560) or UW5_RS0102780

77. Ribonucleoside-Diphosphate Reductase (GDP), EC 1.17.4.1
   GDP + Reduced thioredoxin → dGDP + Water + Oxidized thioredoxin  (cytosol)
   Genes: UW5_RS0102785 or (UW5_RS0104560 and UW5_RS0104570 and UW5_RS0104565) or UW5_RS0102780

78. Ribonucleoside-Diphosphate Reductase (UDP), EC 1.17.4.1
   Reduced thioredoxin + UDP → dUDP + Water + Oxidized thioredoxin  (cytosol)
   Genes: UW5_RS0102785 or (UW5_RS0104560 and UW5_RS0104570 and UW5_RS0104565) or UW5_RS0102780

79. ribonucleoside-triphosphate reductase (ATP), EC 1.17.4.2
   ATP + Reduced thioredoxin → dATP + Water + Oxidized thioredoxin  (cytosol)
   Genes: UW5_RS0112770

80. ribonucleoside-triphosphate reductase (GTP), EC 1.17.4.2
   GTP + Reduced thioredoxin → dGTP + Water + Oxidized thioredoxin  (cytosol)
   Genes: UW5_RS0112770

81. Sulfate Adenylyltransferase, EC 2.7.7.4
   ATP + proton + sulfate → 5-adenylyl sulfate(2-) + Diphosphate  (cytosol)
   Genes: 1163386.3.709_9.peg or 1163386.3.710_10.peg

82. Adenylyl-Sulfate Kinase, EC 2.7.1.25
   5-adenylyl sulfate(2-) + ATP → ADP + proton + Phosphoadenosine phosphosulfate  (cytosol)
   Genes: 1163386.3.708.peg

83. Thymidine Kinase (ATP:Thymidine), EC 2.7.1.145, 2.7.1.21
   ATP + Thymidine → ADP + dTMP + proton  (cytosol)
   Genes: (UW5_RS0107310 or WP_000068076.1) or WP_001173653.1

84. UMP Kinase, EC 2.7.4.14, 2.7.4.22, 2.7.4.4
   ATP + UMP ⇌ ADP + UDP  (cytosol)
   Genes: (UW5_RS0100505 or WP_001313630.1) or (UW5_RS0116565 or WP_001295237.1 or UW5_RS0112030)

85. ITPcytidine 5-phosphotransferase, EC 2.7.4.14
   Cytidine + ITP(3-) → CMP + proton + IDP(3-)  (cytosol)
   Genes: (UW5_RS0120040 or WP_000125016.1) or (WP_000808349.1 or UW5_RS0105195)

86. Nucleoside-Diphosphate Kinase (ATP:IDP), EC 2.7.4.6
   ATP + IDP(3-) ⇌ ADP + ITP(3-)  (cytosol)
   Genes: UW5_RS0104010 or WP_000963841.1